Cardiolipin Biosynthesis CL(18:2(9Z,12Z)/18:3(6Z,9Z,12Z)/20:3(8Z,11Z,14Z)/20:5(5Z,8Z,11Z,14Z,17Z)) (SMP0085326, PW086344)

Organism: Caenorhabditis elegans
Category: Metabolite Pathway / Metabolic

Summary:
Cardiolipin (CL) is an important component of the inner mitochondrial membrane where it constitutes about 20% of the total lipid composition. It is essential for the optimal function of numerous enzymes that are involved in mitochondrial energy metabolism (Wikipedia). Cardiolipin biosynthesis occurs mainly in the mitochondria, but there also exists an alternative synthesis route for CDP-diacylglycerol that takes place in the endoplasmic reticulum. This second route may supplement this pathway. All membrane-localized enzymes are coloured dark green in the image. First, dihydroxyacetone phosphate (or glycerone phosphate) from glycolysis is used by the cytosolic enzyme glycerol-3-phosphate dehydrogenase [NAD(+)] to synthesize sn-glycerol 3-phosphate. Second, the mitochondrial outer membrane enzyme glycerol-3-phosphate acyltransferase esterifies an acyl-group to the sn-1 position of sn-glycerol 3-phosphate to form 1-acyl-sn-glycerol 3-phosphate (lysophosphatidic acid or LPA). Third, the enzyme 1-acyl-sn-glycerol-3-phosphate acyltransferase converts LPA into phosphatidic acid (PA or 1,2-diacyl-sn-glycerol 3-phosphate) by esterifying an acyl-group to the sn-2 position of the glycerol backbone. PA is then transferred to the inner mitochondrial membrane to continue cardiolipin synthesis. Fourth, magnesium-dependent phosphatidate cytidylyltransferase catalyzes the conversion of PA into CDP-diacylglycerol. Fifth, CDP-diacylglycerol--glycerol-3-phosphate 3-phosphatidyltransferase synthesizes phosphatidylglycerophosphate (PGP). Sixth, phosphatidylglycerophosphatase and protein-tyrosine phosphatase dephosphorylates PGP to form phosphatidylglycerol (PG). Last, cardiolipin synthase catalyzes the synthesis of cardiolipin by transferring a phosphatidyl group from a second CDP-diacylglycerol to PG.

Steps:
1. NADH + Dihydroxyacetone phosphate + Hydrogen Ion => NAD + Glycerol 3-phosphate; catalysed by Glycerol-3-phosphate dehydrogenase [NAD(+)], cytoplasmic (gpdh-2)
2. Linoleoyl-CoA + Glycerol 3-phosphate => Coenzyme A + LPA(18:2(9Z,12Z)/0:0); catalysed by Probable glycerol-3-phosphate acyltransferase, mitochondrial (acl-6)
3. LPA(18:2(9Z,12Z)/0:0) + gamma-Linolenoyl-CoA => Coenzyme A + PA(18:2(9Z,12Z)/18:3(6Z,9Z,12Z)); catalysed by Putative 1-acyl-sn-glycerol-3-phosphate acyltransferase acl-1 (acl-1)
4. Transport: PA(18:2(9Z,12Z)/18:3(6Z,9Z,12Z)) [Mitochondrial Outer Membrane] => PA(18:2(9Z,12Z)/18:3(6Z,9Z,12Z)) [Mitochondrial Inner Membrane]
5. PA(18:2(9Z,12Z)/18:3(6Z,9Z,12Z)) + Cytidine triphosphate => CDP-DG(18:2(9Z,12Z)/18:3(6Z,9Z,12Z)) + Pyrophosphate; catalysed by Phosphatidate cytidylyltransferase (cdgs-1); EC 2.7.7.41
6. CDP-DG(18:2(9Z,12Z)/18:3(6Z,9Z,12Z)) + Glycerol 3-phosphate => Cytidine monophosphate + PGP(18:2(9Z,12Z)/18:3(6Z,9Z,12Z)); catalysed by CDP-diacylglycerol--glycerol-3-phosphate 3-phosphatidyltransferase (pgs-1); EC 2.7.8.5
7. Water + PGP(18:2(9Z,12Z)/18:3(6Z,9Z,12Z)) => Phosphate + PG(18:2(9Z,12Z)/18:3(6Z,9Z,12Z)); catalysed by Uncharacterized protein (F13D11.3)
8. CDP-DG(20:3(8Z,11Z,14Z)/20:5(5Z,8Z,11Z,14Z,17Z)) + PG(18:2(9Z,12Z)/18:3(6Z,9Z,12Z)) => Cytidine monophosphate + CL(18:2(9Z,12Z)/18:3(6Z,9Z,12Z)/20:3(8Z,11Z,14Z)/20:5(5Z,8Z,11Z,14Z,17Z)); catalysed by Probable cardiolipin synthase (CMP-forming) (crls-1)

Linked pathways:
Glycolysis via Dihydroxyacetone phosphate

Proteins:
Probable glycerol-3-phosphate dehydrogenase 2 (gpdh-2, P34517); Probable cardiolipin synthase (CMP-forming) (crls-1, O01916); Uncharacterized protein (F13D11.3, Q19388); CDP-diacylglycerol--glycerol-3-phosphate 3-phosphatidyltransferase (pgs-1, Q9BL79); Phosphatidate cytidylyltransferase (cdgs-1, P53439); Putative 1-acyl-sn-glycerol-3-phosphate acyltransferase acl-1 (acl-1, Q93841); Probable glycerol-3-phosphate acyltransferase, mitochondrial (acl-6, Q22949)

Metabolites:
CDP-DG(18:2(9Z,12Z)/18:3(6Z,9Z,12Z)); CDP-DG(20:3(8Z,11Z,14Z)/20:5(5Z,8Z,11Z,14Z,17Z)); CL(18:2(9Z,12Z)/18:3(6Z,9Z,12Z)/20:3(8Z,11Z,14Z)/20:5(5Z,8Z,11Z,14Z,17Z)); Coenzyme A; Cytidine monophosphate; Cytidine triphosphate; Dihydroxyacetone phosphate; Glycerol 3-phosphate; Hydrogen Ion; LPA(18:2(9Z,12Z)/0:0); Linoleoyl-CoA; NAD; NADH; PA(18:2(9Z,12Z)/18:3(6Z,9Z,12Z)); PG(18:2(9Z,12Z)/18:3(6Z,9Z,12Z)); PGP(18:2(9Z,12Z)/18:3(6Z,9Z,12Z)); Phosphate; Pyrophosphate; Water; gamma-Linolenoyl-CoA

References:
PMID 22409430, PMID 28978773, PMID 26121959, PMID 7906398, PMID 9851916, PMID 24449268